Fatty acid metabolism - Chlamydia trachomatis B/Jali20/OT
KEGG pathway ctj01212
Organism: Chlamydia trachomatis B/Jali20/OT (Prokaryotes > Bacteria > Chlamydiota > Chlamydia)
Projected from a reference pathway through KEGG orthologs, so not all of it need apply to this organism.
Class: Pathway map

Fatty acid biosynthesis, elongation (module M00083, complete in this genome)
Step 1: Acetyl-[acyl-carrier protein] + Malonyl-[acyl-carrier protein] => Acetoacetyl-[acp]. Acetyl-[acyl-carrier protein] + Malonyl-[acyl-carrier protein] <=> Acetoacetyl-[acp] + CO2 + Acyl-carrier protein (R04355, EC 2.3.1.179). Catalysed by 3-oxoacyl-[acyl-carrier-protein] synthase II: fabF (JALI_7751).
Step 2: Acetoacetyl-[acp] => (3R)-3-Hydroxybutanoyl-[acyl-carrier protein]. (3R)-3-Hydroxybutanoyl-[acyl-carrier protein] + NADP+ <=> Acetoacetyl-[acp] + NADPH + H+ (R04533, EC 1.1.1.100). Catalysed by 3-oxoacyl-[acyl-carrier protein] reductase: fabG (JALI_2321).
Step 3: (3R)-3-Hydroxybutanoyl-[acyl-carrier protein] => But-2-enoyl-[acyl-carrier protein]. (3R)-3-Hydroxybutanoyl-[acyl-carrier protein] <=> But-2-enoyl-[acyl-carrier protein] + H2O (R04428, EC 4.2.1.59). Catalysed by 3-hydroxyacyl-[acyl-carrier-protein] dehydratase: fabZ (JALI_5351).
Step 4: But-2-enoyl-[acyl-carrier protein] => Butyryl-[acp]. Butyryl-[acp] + NAD+ <=> But-2-enoyl-[acyl-carrier protein] + NADH + H+ (R04429, EC 1.3.1.9). Catalysed by enoyl-[acyl-carrier protein] reductase I: fabI (JALI_1031). Alternatively: Butyryl-[acp] + NADP+ <=> But-2-enoyl-[acyl-carrier protein] + NADPH + H+ (R04430, EC 1.3.1.10). Catalysed by enoyl-[acyl-carrier protein] reductase I: fabI.
Step 5: Butyryl-[acp] + Malonyl-[acyl-carrier protein] => 3-Oxohexanoyl-[acp]. Butyryl-[acp] + Malonyl-[acyl-carrier protein] <=> 3-Oxohexanoyl-[acp] + CO2 + Acyl-carrier protein (R04952, EC 2.3.1.179). Catalysed by 3-oxoacyl-[acyl-carrier-protein] synthase II: fabF.
Step 6: 3-Oxohexanoyl-[acp] => (3R)-3-Hydroxyhexanoyl-[acyl-carrier protein]. (3R)-3-Hydroxyhexanoyl-[acyl-carrier protein] + NADP+ <=> 3-Oxohexanoyl-[acp] + NADPH + H+ (R04953, EC 1.1.1.100). Catalysed by 3-oxoacyl-[acyl-carrier protein] reductase: fabG.
Step 7: (3R)-3-Hydroxyhexanoyl-[acyl-carrier protein] => trans-Hex-2-enoyl-[acp]. (3R)-3-Hydroxyhexanoyl-[acyl-carrier protein] <=> trans-Hex-2-enoyl-[acp] + H2O (R04954, EC 4.2.1.59). Catalysed by 3-hydroxyacyl-[acyl-carrier-protein] dehydratase: fabZ.
Step 8: trans-Hex-2-enoyl-[acp] => Hexanoyl-[acp]. Hexanoyl-[acp] + NAD+ <=> trans-Hex-2-enoyl-[acp] + NADH + H+ (R04955, EC 1.3.1.9). Catalysed by enoyl-[acyl-carrier protein] reductase I: fabI. Alternatively: Hexanoyl-[acp] + NADP+ <=> trans-Hex-2-enoyl-[acp] + NADPH + H+ (R04956, EC 1.3.1.10). Catalysed by enoyl-[acyl-carrier protein] reductase I: fabI.
Step 9: Hexanoyl-[acp] + Malonyl-[acyl-carrier protein] => 3-Oxooctanoyl-[acp]. Hexanoyl-[acp] + Malonyl-[acyl-carrier protein] <=> 3-Oxooctanoyl-[acp] + CO2 + Acyl-carrier protein (R04957, EC 2.3.1.179). Catalysed by 3-oxoacyl-[acyl-carrier-protein] synthase II: fabF.
Step 10: 3-Oxooctanoyl-[acp] => (3R)-3-Hydroxyoctanoyl-[acyl-carrier protein]. (3R)-3-Hydroxyoctanoyl-[acyl-carrier protein] + NADP+ <=> 3-Oxooctanoyl-[acp] + NADPH + H+ (R04536, EC 1.1.1.100). Catalysed by 3-oxoacyl-[acyl-carrier protein] reductase: fabG.
Step 11: (3R)-3-Hydroxyoctanoyl-[acyl-carrier protein] => trans-Oct-2-enoyl-[acp]. (3R)-3-Hydroxyoctanoyl-[acyl-carrier protein] <=> trans-Oct-2-enoyl-[acp] + H2O (R04537, EC 4.2.1.59). Catalysed by 3-hydroxyacyl-[acyl-carrier-protein] dehydratase: fabZ.
Step 12: trans-Oct-2-enoyl-[acp] => Octanoyl-[acp]. Octanoyl-[acp] + NAD+ <=> trans-Oct-2-enoyl-[acp] + NADH + H+ (R04958, EC 1.3.1.9). Catalysed by enoyl-[acyl-carrier protein] reductase I: fabI. Alternatively: Octanoyl-[acp] + NADP+ <=> trans-Oct-2-enoyl-[acp] + NADPH + H+ (R04959, EC 1.3.1.10). Catalysed by enoyl-[acyl-carrier protein] reductase I: fabI.
Step 13: Octanoyl-[acp] + Malonyl-[acyl-carrier protein] => 3-Oxodecanoyl-[acp]. Octanoyl-[acp] + Malonyl-[acyl-carrier protein] <=> 3-Oxodecanoyl-[acp] + CO2 + Acyl-carrier protein (R04960, EC 2.3.1.179). Catalysed by 3-oxoacyl-[acyl-carrier-protein] synthase II: fabF.
Step 14: 3-Oxodecanoyl-[acp] => (3R)-3-Hydroxydecanoyl-[acyl-carrier protein]. (3R)-3-Hydroxydecanoyl-[acyl-carrier protein] + NADP+ <=> 3-Oxodecanoyl-[acp] + NADPH (R04534, EC 1.1.1.100). Catalysed by 3-oxoacyl-[acyl-carrier protein] reductase: fabG.
Step 15: (3R)-3-Hydroxydecanoyl-[acyl-carrier protein] => trans-Dec-2-enoyl-[acp]. (3R)-3-Hydroxydecanoyl-[acyl-carrier protein] <=> trans-Dec-2-enoyl-[acp] + H2O (R04535, EC 4.2.1.59). Catalysed by 3-hydroxyacyl-[acyl-carrier-protein] dehydratase: fabZ.
Step 16: trans-Dec-2-enoyl-[acp] => Decanoyl-[acp]. Decanoyl-[acp] + NAD+ <=> trans-Dec-2-enoyl-[acp] + NADH + H+ (R04961, EC 1.3.1.9). Catalysed by enoyl-[acyl-carrier protein] reductase I: fabI. Alternatively: Decanoyl-[acp] + NADP+ <=> trans-Dec-2-enoyl-[acp] + NADPH + H+ (R04962, EC 1.3.1.10). Catalysed by enoyl-[acyl-carrier protein] reductase I: fabI.
Step 17: Decanoyl-[acp] + Malonyl-[acyl-carrier protein] => 3-Oxododecanoyl-[acp]. Decanoyl-[acp] + Malonyl-[acyl-carrier protein] <=> 3-Oxododecanoyl-[acp] + CO2 + Acyl-carrier protein (R04963, EC 2.3.1.179). Catalysed by 3-oxoacyl-[acyl-carrier-protein] synthase II: fabF.
Step 18: 3-Oxododecanoyl-[acp] => (3R)-3-Hydroxydodecanoyl-[acyl-carrier protein]. (3R)-3-Hydroxydodecanoyl-[acyl-carrier protein] + NADP+ <=> 3-Oxododecanoyl-[acp] + NADPH + H+ (R04964, EC 1.1.1.100). Catalysed by 3-oxoacyl-[acyl-carrier protein] reductase: fabG.
Step 19: (3R)-3-Hydroxydodecanoyl-[acyl-carrier protein] => trans-Dodec-2-enoyl-[acp]. (3R)-3-Hydroxydodecanoyl-[acyl-carrier protein] <=> trans-Dodec-2-enoyl-[acp] + H2O (R04965, EC 4.2.1.59). Catalysed by 3-hydroxyacyl-[acyl-carrier-protein] dehydratase: fabZ.
Step 20: trans-Dodec-2-enoyl-[acp] => Dodecanoyl-[acyl-carrier protein]. Dodecanoyl-[acyl-carrier protein] + NAD+ <=> trans-Dodec-2-enoyl-[acp] + NADH + H+ (R04724, EC 1.3.1.9). Catalysed by enoyl-[acyl-carrier protein] reductase I: fabI. Alternatively: Dodecanoyl-[acyl-carrier protein] + NADP+ <=> trans-Dodec-2-enoyl-[acp] + NADPH + H+ (R04725, EC 1.3.1.10). Catalysed by enoyl-[acyl-carrier protein] reductase I: fabI.
Step 21: Dodecanoyl-[acyl-carrier protein] + Malonyl-[acyl-carrier protein] => 3-Oxotetradecanoyl-[acp]. Dodecanoyl-[acyl-carrier protein] + Malonyl-[acyl-carrier protein] <=> 3-Oxotetradecanoyl-[acp] + CO2 + Acyl-carrier protein (R04726, EC 2.3.1.179). Catalysed by 3-oxoacyl-[acyl-carrier-protein] synthase II: fabF.
Step 22: 3-Oxotetradecanoyl-[acp] => (3R)-3-Hydroxytetradecanoyl-[acyl-carrier protein]. (3R)-3-Hydroxytetradecanoyl-[acyl-carrier protein] + NADP+ <=> 3-Oxotetradecanoyl-[acp] + NADPH + H+ (R04566, EC 1.1.1.100). Catalysed by 3-oxoacyl-[acyl-carrier protein] reductase: fabG.
Step 23: (3R)-3-Hydroxytetradecanoyl-[acyl-carrier protein] => trans-Tetradec-2-enoyl-[acp]. (3R)-3-Hydroxytetradecanoyl-[acyl-carrier protein] <=> trans-Tetradec-2-enoyl-[acp] + H2O (R04568, EC 4.2.1.59). Catalysed by 3-hydroxyacyl-[acyl-carrier-protein] dehydratase: fabZ.
Step 24: trans-Tetradec-2-enoyl-[acp] => Tetradecanoyl-[acp]. Tetradecanoyl-[acp] + NAD+ <=> trans-Tetradec-2-enoyl-[acp] + NADH + H+ (R04966, EC 1.3.1.9). Catalysed by enoyl-[acyl-carrier protein] reductase I: fabI. Alternatively: Tetradecanoyl-[acp] + NADP+ <=> trans-Tetradec-2-enoyl-[acp] + NADPH + H+ (R04967, EC 1.3.1.10). Catalysed by enoyl-[acyl-carrier protein] reductase I: fabI.
Step 25: Tetradecanoyl-[acp] + Malonyl-[acyl-carrier protein] => 3-Oxohexadecanoyl-[acp]. Tetradecanoyl-[acp] + Malonyl-[acyl-carrier protein] <=> 3-Oxohexadecanoyl-[acp] + CO2 + Acyl-carrier protein (R04968, EC 2.3.1.179). Catalysed by 3-oxoacyl-[acyl-carrier-protein] synthase II: fabF.
Step 26: 3-Oxohexadecanoyl-[acp] => (3R)-3-Hydroxypalmitoyl-[acyl-carrier protein]. (3R)-3-Hydroxypalmitoyl-[acyl-carrier protein] + NADP+ <=> 3-Oxohexadecanoyl-[acp] + NADPH + H+ (R04543, EC 1.1.1.100). Catalysed by 3-oxoacyl-[acyl-carrier protein] reductase: fabG.
Step 27: (3R)-3-Hydroxypalmitoyl-[acyl-carrier protein] => trans-Hexadec-2-enoyl-[acp]. (3R)-3-Hydroxypalmitoyl-[acyl-carrier protein] <=> trans-Hexadec-2-enoyl-[acp] + H2O (R04544, EC 4.2.1.59). Catalysed by 3-hydroxyacyl-[acyl-carrier-protein] dehydratase: fabZ.
Step 28: trans-Hexadec-2-enoyl-[acp] => Hexadecanoyl-[acp]. Hexadecanoyl-[acp] + NAD+ <=> trans-Hexadec-2-enoyl-[acp] + NADH + H+ (R04969, EC 1.3.1.9). Catalysed by enoyl-[acyl-carrier protein] reductase I: fabI. Alternatively: Hexadecanoyl-[acp] + NADP+ <=> trans-Hexadec-2-enoyl-[acp] + NADPH + H+ (R04970, EC 1.3.1.10). Catalysed by enoyl-[acyl-carrier protein] reductase I: fabI.

Fatty acid biosynthesis, initiation (module M00082, complete in this genome)
Step 1: Acetyl-CoA => Malonyl-CoA. ATP + Acetyl-CoA + HCO3- <=> ADP + Orthophosphate + Malonyl-CoA (R00742, EC 6.4.1.2). Catalysed by acetyl-CoA carboxylase, biotin carboxylase subunit: accC (JALI_1231); acetyl-CoA carboxylase carboxyl transferase subunit alpha: accA (JALI_2601); acetyl-CoA carboxylase carboxyl transferase subunit beta: accD (JALI_2881); acetyl-CoA carboxylase biotin carboxyl carrier protein: accB (JALI_1221).
Step 2: Malonyl-CoA => Malonyl-[acyl-carrier protein]. Malonyl-CoA + Acyl-carrier protein <=> CoA + Malonyl-[acyl-carrier protein] (R01626, EC 2.3.1.39). Catalysed by [acyl-carrier-protein] S-malonyltransferase: fabD (JALI_2331).
Step 3: From the substrate of step 1: Acetyl-CoA => Acetyl-[acyl-carrier protein]. Reaction R01624. No gene is listed for this step.
Step 4: Acetyl-[acyl-carrier protein] + Malonyl-[acyl-carrier protein] => Acetoacetyl-[acp]. Reaction R04355 (fabF), as in step 1 of module M00083.
* Alternative to steps 3-4: Acetyl-CoA + Malonyl-[acyl-carrier protein] => Acetoacetyl-[acp]. Acetyl-CoA + Malonyl-[acyl-carrier protein] <=> Acetoacetyl-[acp] + CoA + CO2 (R10707, EC 2.3.1.180). Catalysed by 3-oxoacyl-[acyl-carrier-protein] synthase III: fabH (JALI_2341).

Further reactions
* Hexadecanoyl-[acp] => 3-Oxostearoyl-[acp]. Hexadecanoyl-[acp] + Malonyl-[acyl-carrier protein] <=> 3-Oxostearoyl-[acp] + Acyl-carrier protein + CO2 (R07762, EC 2.3.1.179). Catalysed by 3-oxoacyl-[acyl-carrier-protein] synthase II: fabF.
* 3-Oxostearoyl-[acp] => (3R)-3-Hydroxyoctadecanoyl-[acyl-carrier protein]. 3-Oxostearoyl-[acp] + NADPH + H+ <=> (3R)-3-Hydroxyoctadecanoyl-[acyl-carrier protein] + NADP+ (R07763, EC 1.1.1.100). Catalysed by 3-oxoacyl-[acyl-carrier protein] reductase: fabG.
* (3R)-3-Hydroxyoctadecanoyl-[acyl-carrier protein] => (2E)-Octadecenoyl-[acp]. (3R)-3-Hydroxyoctadecanoyl-[acyl-carrier protein] <=> (2E)-Octadecenoyl-[acp] + H2O (R07764, EC 2.3.1.-, 4.2.1.-). Catalysed by 3-hydroxyacyl-[acyl-carrier-protein] dehydratase: fabZ.
* (2E)-Octadecenoyl-[acp] => Octadecanoyl-[acyl-carrier protein]. (2E)-Octadecenoyl-[acp] + NADH + H+ <=> Octadecanoyl-[acyl-carrier protein] + NAD+ (R07765, EC 1.3.1.9). Catalysed by enoyl-[acyl-carrier protein] reductase I: fabI.

Modules complete in this genome
* Fatty acid biosynthesis, initiation (M00082)
* Fatty acid biosynthesis, elongation (M00083)
